A KEGG organism pathway
Organism: Dehalobacter sp. DCA (Prokaryotes > Bacteria > Clostridia > Dehalobacter)
The steps and any description are KEGG's general ones. This genome's genes are matched to them by orthology.

[Reactions]
L-Tyrosine <=> 3-(4-Hydroxyphenyl)pyruvate. L-Tyrosine + 2-Oxoglutarate <=> 3-(4-Hydroxyphenyl)pyruvate + L-Glutamate (R00734, EC 2.6.1.1, 2.6.1.9). Catalysed by aspartate aminotransferase: DHBDCA_p1842; histidinol-phosphate aminotransferase: DHBDCA_p1421; aspartate aminotransferase: DHBDCA_p2754.
Prephenate => 3-(4-Hydroxyphenyl)pyruvate. Prephenate + NAD+ <=> 3-(4-Hydroxyphenyl)pyruvate + CO2 + NADH + H+ (R01728, EC 1.3.1.12). Catalysed by prephenate dehydrogenase: DHBDCA_p2211.

This pathway is Novobiocin biosynthesis - Dehalobacter sp. DCA.
KEGG pathway ded00401
Class: Metabolism > Biosynthesis of other secondary metabolites
